Organism: Bos taurus
Category: Metabolic

Description:
A triglyceride (TG, triacylglycerol, TAG, or triacylglyceride) is an ester derived from glycerol and three fatty acids. Triglycerides are the main constituents of body fat in humans and other animals, as well as vegetable fat. They are also present in the blood to enable the bidirectional transference of adipose fat and blood glucose from the liver, and are a major component of human skin oils (Wikipedia). De novo biosynthesis of triglycerides is also known as the phosphatidic acid pathway, and it is mainly associated with the liver and adipose tissue. All membrane-localized enzymes are coloured dark green in the image. First, dihydroxyacetone phosphate (or glycerone phosphate) from glycolysis is used by the cytosolic enzyme glycerol-3-phosphate dehydrogenase [NAD(+)] to synthesize sn-glycerol 3-phosphate. Second, the mitochondrial outer membrane enzyme glycerol-3-phosphate acyltransferase esterifies an acyl-group to the sn-1 position of sn-glycerol 3-phosphate to form 1-acyl-sn-glycerol 3-phosphate (lysophosphatidic acid or LPA). The next three steps are localized to the endoplasmic reticulum membrane. The enzyme 1-acyl-sn-glycerol-3-phosphate acyltransferase converts LPA into phosphatidic acid (1,2-diacyl-sn-glycerol 3-phosphate) by esterifying an acyl-group to the sn-2 position of the glycerol backbone. Next, magnesium-dependent phosphatidate phosphatase catalyzes the conversion of phosphatidic acid into diacylglycerol. Last, the enzyme diacylglycerol O-acyltransferase synthesizes triacylglycerol from diacylglycerol and a fatty acyl-CoA.

Reactions and transport:
1. NADH + Dihydroxyacetone phosphate + Hydrogen Ion => NAD + Glycerol 3-phosphate; catalysed by Glycerol-3-phosphate dehydrogenase [NAD(+)], cytoplasmic (GPD1)
2. Decanoyl-CoA + Glycerol 3-phosphate => Coenzyme A + LPA(10:0/0:0); catalysed by Dihydroxyacetone phosphate acyltransferase (GNPAT)
3. Transport: LPA(10:0/0:0) [Mitochondrial Outer Membrane] => LPA(10:0/0:0) [Endoplasmic Reticulum Membrane]
4. Anteisoheptadecanoyl-CoA + LPA(10:0/0:0) => Coenzyme A + PA(10:0/a-17:0); catalysed by 1-acyl-sn-glycerol-3-phosphate acyltransferase alpha (AGPAT1)
5. PA(10:0/a-17:0) + Water => DG(10:0/a-17:0/0:0) + Phosphate; catalysed by Lipin 1 (LPIN1)
6. Isohexadecanoyl-CoA + DG(10:0/a-17:0/0:0) => Coenzyme A + TG(10:0/a-17:0/i-16:0); catalysed by Diacylglycerol O-acyltransferase 1 (DGAT1)

Linked pathways:
Glycolysis via Dihydroxyacetone phosphate

Proteins:
Glycerol-3-phosphate dehydrogenase [NAD(+)], cytoplasmic (GPD1, Q5EA88); Dihydroxyacetone phosphate acyltransferase (GNPAT, A4IF87); Lipin 1 (LPIN1, E1BPE8); Diacylglycerol O-acyltransferase 1 (DGAT1, Q8MK44); 1-acyl-sn-glycerol-3-phosphate acyltransferase alpha (AGPAT1, Q95JH2)

Metabolites:
Anteisoheptadecanoyl-CoA; Coenzyme A; DG(10:0/a-17:0/0:0); Decanoyl-CoA; Dihydroxyacetone phosphate; Glycerol 3-phosphate; Hydrogen Ion; Isohexadecanoyl-CoA; LPA(10:0/0:0); NAD; NADH; PA(10:0/a-17:0); Phosphate; TG(10:0/a-17:0/i-16:0); Water

Pathway: De Novo Triacylglycerol Biosynthesis TG(10:0/a-17:0/i-16:0) (SMP0108810, PW109853)